De Novo Triacylglycerol Biosynthesis TG(8:0/15:0/18:0) (SMP0158695)

Organism: Bos taurus
Category: Metabolite Pathway / Metabolic
Propagated by homology from SMP0026884

Summary
A triglyceride (TG, triacylglycerol, TAG, or triacylglyceride) is an ester derived from glycerol and three fatty acids. Triglycerides are the main constituents of body fat in humans and other animals, as well as vegetable fat. They are also present in the blood to enable the bidirectional transference of adipose fat and blood glucose from the liver, and are a major component of human skin oils. (Wikipedia) De novo biosynthesis of triglycerides is also known as the phosphatidic acid pathway, and it is mainly associated with the liver and adipose tissue. All membrane-localized enzymes are coloured dark green in the image. First, dihydroxyacetone phosphate (or glycerone phosphate) from glycolysis is used by the cytosolic enzyme glycerol-3-phosphate dehydrogenase [NAD(+)] to synthesize sn-glycerol 3-phosphate. Second, the mitochondrial outer membrane enzyme glycerol-3-phosphate acyltransferase esterifies an acyl-group to the sn-1 position of sn-glycerol 3-phosphate to form 1-acyl-sn-glycerol 3-phosphate (lysophosphatidic acid or LPA). The next three steps are localized to the endoplasmic reticulum membrane. The enzyme 1-acyl-sn-glycerol-3-phosphate acyltransferase converts LPA into phosphatidic acid (1,2-diacyl-sn-glycerol 3-phosphate) by esterifying an acyl-group to the sn-2 position of the glycerol backbone. Next, magnesium-dependent phosphatidate phosphatase catalyzes the conversion of phosphatidic acid into diacylglycerol. Last, the enzyme diacylglycerol O-acyltransferase synthesizes triacylglycerol from diacylglycerol and a fatty acyl-CoA.

Reactions among these elements
1. Dihydroxyacetone phosphate + NADH => Glycerol 3-phosphate + NAD; enzyme: Glycerol-3-phosphate dehydrogenase [NAD(+)], cytoplasmic (GPD1)
2. Octanoyl-CoA + Glycerol 3-phosphate => Coenzyme A + LysoPA(8:0/0:0); enzyme: Glycerol-3-phosphate acyltransferase (GNPAT)
3. LysoPA(8:0/0:0) + Pentadecanoyl-CoA => Coenzyme A + PA(8:0/15:0); enzyme: 1-Acyl-sn-glycerol-3-phosphate acyltransferase (AGPAT1)
4. PA(8:0/15:0) + Water => DG(8:0/15:0/0:0) + Phosphate; enzyme: Phosphatidate phosphatase
5. DG(8:0/15:0/0:0) + Stearoyl-CoA => TG(8:0/15:0/18:0) + Coenzyme A; enzyme: Diacylglycerol O-acyltransferase

Proteins
Glycerol-3-phosphate dehydrogenase [NAD(+)], cytoplasmic (GPD1, Q5EA88)

Metabolites
Coenzyme A; DG(8:0/15:0/0:0); Dihydroxyacetone phosphate; Glycerol 3-phosphate; Hydrogen Ion; LysoPA(8:0/0:0); NAD; NADH; Octanoyl-CoA; PA(8:0/15:0); Pentadecanoyl-CoA; Phosphate; Stearoyl-CoA; TG(8:0/15:0/18:0); Water

References
PMID 16305752, PMID 16276094, PMID 11860120, PMID 19393038, PMID 11827942, PMID 12077321